SRR9205751.asm1 (Gibbons-Lab/2021_microbiome_course_data): Central Metabolism
Organism: an organism or community that the file does not name
8 reactions and 10 genes.
The model file names no subsystems; reactions are grouped by the subsystem or pathway that their identifiers have in BiGG, VMH, KEGG or MetaCyc, so a group may be only a fragment of its pathway.

1. 1,3-propanediol dehydrogenase, EC 1.1.1.202
   3-Hydroxypropanal + H+ + NADH <=> 1,3-Propanediol + NAD+  (cytosol)
   Genes: k141_38_281
   Rhea 23188, 23189; KEGG R03119; MetaNetX MNXR94691

2. Glycerol-3-phosphate dehydrogenase (FAD), EC 1.1.5.3, 1.1.99.5
   FAD + Glycerol 3-phosphate <=> Dihydroxyacetone phosphate + FADH2  (cytosol)
   Genes: k141_38_179
   Rhea 31283, 31284; KEGG R00848; MetaNetX MNXR99875

3. Isobutyryl-CoA mutase, EC 5.4.99.13
   Butanoyl-CoA <=> Isobutyryl-CoA  (cytosol)
   Genes: k141_35_166
   Rhea 13141, 13142; KEGG R01181; MetaNetX MNXR100777

4. Inositol 2-dehydrogenase, EC 1.1.1.18
   Myo-Inositol + NAD+ => 2-Inosose + H+ + NADH  (cytosol)
   Genes: k141_6_210
   Rhea 16949, 16950; KEGG R01183; MetaNetX MNXR100842

5. 3-oxoacid CoA-transferase (Succinyl-CoA: acetoacetate), EC 2.8.3.5
   Acetoacetate + Succinyl-CoA <=> Acetoacetyl-CoA + Succinate  (cytosol)
   Genes: k141_90_205
   Rhea 25480, 25481; KEGG R00410; MetaNetX MNXR102148

6. Fumarate reductase / succinate dehydrogenase (irreversible) (periplasmic, membrane potential dissipating)
   2 H+ [periplasm] + Menaquinone 8 [cytosol] + Succinate [cytosol] => Fumarate [cytosol] + 2 H+ [cytosol] + Menaquinol 8 [cytosol]
   Genes: k141_49_24 or (k141_6_122 and k141_6_123 and k141_6_124)
   MetaNetX MNXR99638

7. Pyruvate,phosphate dikinase., EC 2.7.9.1
   ATP + Phosphate + Pyruvate => AMP + H+ + Phosphoenolpyruvate + Diphosphate  (cytosol)
   Genes: k141_88_255
   Rhea 10756, 10757; KEGG R00206; MetaNetX MNXR103107

8. Vinylacetyl-CoA Delta-isomerase, EC 5.3.3.3
   Vinylacetyl-CoA <=> Crotonoyl-CoA  (cytosol)
   Rhea 10572, 10573; KEGG R03031; MetaNetX MNXR105181

Genes: k141_38_281, k141_49_24, k141_6_122, k141_6_123, k141_6_124, k141_38_179, k141_35_166, k141_6_210, k141_90_205, k141_88_255